One subsystem of AGORA2 Staphylococcus aureus subsp aureus CIG1750, a genome-scale metabolic model of Staphylococcus aureus subsp aureus CIG1750, version 2.01: 7 reactions and 5 genes.

- 2-trans,6-trans,10-trans-geranylgeranyl diphosphate(3-) + Isopentenyl diphosphate -> all-trans-Pentaprenyl diphosphate + Diphosphate in the cytosol. geranylgeranyltranstransferase (EC 2.5.1.81), encoded by DH54_RS14290 or DH54_RS14300.
- Isopentenyl diphosphate + all-trans-Pentaprenyl diphosphate -> all-trans-Hexaprenyl diphosphate + Diphosphate in the cytosol. trans-pentaprenyltranstransferase (EC 2.5.1.90), encoded by DH54_RS14290 or DH54_RS14300.
- all-trans-Hexaprenyl diphosphate + Isopentenyl diphosphate -> all-trans-Heptaprenyl diphosphate + Diphosphate in the cytosol. trans-hexaprenyltranstransferase (EC 2.5.1.30), encoded by DH54_RS14300 and DH54_RS14290.
- all-trans-Heptaprenyl diphosphate + Isopentenyl diphosphate -> all-trans-Octaprenyl diphosphate + Diphosphate in the cytosol. all-trans-Heptaprenyltransferase (EC 2.5.1.90), no gene assigned.
- 2-C-methyl-D-erythritol 4-phosphate + CTP + proton -> 4-(cytidine 5-diphospho)-2-C-methyl-D-erythritol + Diphosphate in the cytosol. 2-C-methyl-D-erythritol 4-phosphate cytidylyltransferase (EC 2.7.7.60), encoded by DH54_RS09040 or DH54_RS09020.
- 4-(cytidine 5-diphospho)-2-C-methyl-D-erythritol + ATP -> 2-phospho-4-(cytidine 5-diphospho)-2-C-methyl-D-erythritol + ADP + proton in the cytosol. 4-(cytidine 5-diphospho)-2-C-methyl-D-erythritol kinase (EC 2.7.1.148), encoded by DH54_RS09440.
- Farnesyl diphosphate + 4 Isopentenyl diphosphate -> all-trans-Heptaprenyl diphosphate + 4 Diphosphate in the cytosol. prenyl transferase (EC 2.5.1.30), no gene assigned.

Subsystem: Terpenoid backbone biosynthesis